One subsystem of SRR9220399.asm1 (Gibbons-Lab/2021_microbiome_course_data), a genome-scale metabolic model of an organism or community that the file does not name: 10 reactions and 8 genes.
The model file names no subsystems; reactions are grouped by the subsystem or pathway that their identifiers have in BiGG, VMH, KEGG or MetaCyc, so a group may be only a fragment of its pathway.

1. 6-phospho-beta-galactosidase
   H2O + Lactose-6-phosphate <=> D-Galactose 6-phosphate + Beta-D-Glucose  (cytosol)
   Genes: k141_163_45

2. ATP D-glucose 6-phosphotransferase
   ATP + Beta-D-Glucose => ADP + Beta D glucose 6 phosphate + H+  (cytosol)
   Genes: k141_190_2

3. Arbutin 6-phosphate glucohydrolase
   Arbutin 6-phosphate + H2O => Beta D glucose 6 phosphate + Hydroquinone  (cytosol)
   Genes: k141_110_38

4. Acetate CoA ligase AMP-forming
   Acetate + ATP => Acetyl adenylate + Diphosphate  (cytosol)
   Genes: k141_275_9

5. Acetyl adenylate CoA ligase AMP-forming
   Acetyl adenylate + CoA <=> Acetyl-CoA + AMP  (cytosol)
   Genes: k141_275_9

6. Hexokinase (D-glucose:ATP)
   ATP + D-Glucose => ADP + D-Glucose 6-phosphate + H+  (cytosol)
   Genes: k141_190_2

7. Hexokinase (D-fructose:ATP)
   ATP + D-Fructose => ADP + D-Fructose 6-phosphate + H+  (cytosol)
   Genes: k141_174_68

8. NAD synthase (nh3)
   ATP + Deamino-NAD+ + Ammonium => AMP + NAD+ + Diphosphate + H+  (cytosol)
   Genes: k141_245_57

9. Ribokinase reversible
   ATP + D-Ribose => ADP + Alpha-D-Ribose 5-phosphate + H+  (cytosol)
   Genes: k141_89_6

10. Tagatose-6-phosphate kinase
   ATP + D-Tagatose 6-phosphate => ADP + D-Tagatose 1,6-biphosphate + H+  (cytosol)
   Genes: k141_174_70

Subsystem: Carbohydrate Metabolism